One subsystem of C_beijerinckii_791 (DriesClose/Validation-PaRMMoSaHN), a genome-scale metabolic model of an organism or community that the file does not name: 9 reactions and 5 genes.

reaction | equation | compartment | EC | gene rule | PMID
GTP 7,8-8,9-dihydrolase (diphosphate-forming) | 3 H2O + GTP -> PPi + 3 H+ + Formate + 2,5-Diamino-6-(5'-phosphoribosylamino)-4-pyrimidineone | cytosol | 3.5.4.25 | HFBJIN_06875 | -
2,5-Diamino-6-hydroxy-4-(5-phosphoribosylamino)-pyrimidine 2-aminohydrolase | H2O + H+ + 2,5-Diamino-6-(5'-phosphoribosylamino)-4-pyrimidineone -> NH3 + 5-Amino-6--5-phosphoribosylaminouracil | cytosol | 3.5.4.26 | HFBJIN_06865 | -
D-ribulose 5-phosphate formate-lyase (L-3,4-dihydroxybutan-2-one 4-phosphate-forming) | D-Ribulose5-phosphate -> H+ + Formate + 3-4-dihydroxy-2-butanone4-phosphate | cytosol | 4.1.99.12 | HFBJIN_06875 | -
5-amino-6-(D-ribitylamino)uracil butanedionetransferase | 4--1-D-Ribitylamino-5-aminouracil + 3-4-dihydroxy-2-butanone4-phosphate <-> 2 H2O + Phosphate + H+ + 6-7-Dimethyl-8--1-D-ribityllumazine | cytosol | 2.5.1.78 | HFBJIN_06880 | -
6,7-Dimethyl-8-(1-D-ribityl)lumazine:6,7-dimethyl-8-(1-D-ribityl)lumazine 2,3-butanediyltransferase | H+ + 2 6-7-Dimethyl-8--1-D-ribityllumazine -> Riboflavin + 4--1-D-Ribitylamino-5-aminouracil | cytosol | 2.5.1.9 | HFBJIN_06870 | -
ATP:riboflavin 5'-phosphotransferase | Riboflavin + ATP -> H+ + ADP + FMN | cytosol | 2.7.1.26 | HFBJIN_06775 | -
ATP:FMN adenylyltransferase | ATP + FMN <-> PPi + FAD | cytosol | 2.7.7.2 | HFBJIN_06775 | -
2,5-diamino-6-ribitylamino-4(3H)-pyrimidinone 5'-phosphate deaminase | H2O + H+ + 2,5-diamino-6-ribitylamino-4(3H)-pyrimidinone 5'-phosphate -> NH3 + 5-Amino-6--5-phosphoribitylaminouracil | cytosol | 3.5.4.26 | HFBJIN_06865 | -
pyrimidine phosphatase | H2O + 5-Amino-6--5-phosphoribitylaminouracil -> Phosphate + 4--1-D-Ribitylamino-5-aminouracil | cytosol | 3.1.3.104 | - | -

Genes: HFBJIN_06870, HFBJIN_06775, HFBJIN_06875, HFBJIN_06865, HFBJIN_06880

Subsystem: flavin biosynthesis III (fungi)